Amino sugar and nucleotide sugar metabolism in Phocaeicola vulgatus ATCC 8482
Subsystem of . (ModelSEED/MicrobiomeNotebooks), a genome-scale metabolic model of Phocaeicola vulgatus ATCC 8482. It holds 17 reactions and 22 genes.
The model file names no subsystems; reactions are grouped by the subsystem or pathway that their identifiers have in BiGG, VMH, KEGG or MetaCyc, so a group may be only a fragment of its pathway.

reaction | equation | compartment | EC | gene rule | PMID
rxn01750_c0: CDPglucose 4,6-hydro-lyase | CDP-glucose → H2O + CDP-4-dehydro-6-deoxy-D-glucose | cytosol | 4.2.1.45 | FDDJJK_20740 | -
rxn08044_c0: N-acetylmuramate 6-phosphate hydro-lyase (N-acetyl-D-glucosamine 6-phosphate forming) | H2O + MurNAc 6-phosphate ⇌ H+ + D-Lactate + N-Acetyl-D-glucosamine 6-phosphate | cytosol | 4.2.1.126 | FDDJJK_13330 | -
rxn01484_c0: N-Acetyl-D-glucosamine-6-phosphate amidohydrolase | H2O + N-Acetyl-D-glucosamine 6-phosphate ⇌ Acetate + D-Glucosamine phosphate | cytosol | 3.5.1.25 | FDDJJK_00300 or FDDJJK_21265 | -
rxn00552_c0: D-glucosamine-6-phosphate aminohydrolase (ketol isomerizing) | H2O + D-Glucosamine phosphate → NH3 + D-fructose-6-phosphate | cytosol | 3.5.99.6 | FDDJJK_21200 or FDDJJK_21205 | -
rxn01485_c0: D-Glucosamine 1-phosphate 1,6-phosphomutase | D-Glucosamine1-phosphate ⇌ D-Glucosamine phosphate | cytosol | 5.4.2.10 | FDDJJK_00245 | -
rxn01505_c0: N-Acetyl-D-glucosamine 1-phosphate 1,6-phosphomutase | N-Acetyl-D-glucosamine 6-phosphate → N-Acetyl-D-glucosamine1-phosphate | cytosol | 5.4.2.3 | - | -
rxn00293_c0: UTP:N-acetyl-alpha-D-glucosamine-1-phosphate uridylyltransferase | UTP + N-Acetyl-D-glucosamine1-phosphate → PPi + UDP-N-acetylglucosamine | cytosol | 2.7.7.23 | - | -
rxn00292_c0: UDP-N-acetyl-D-glucosamine 2-epimerase | H2O + UDP-N-acetylglucosamine → UDP + N-Acetyl-D-mannosamine | cytosol | 3.2.1.183, 5.1.3.14 | FDDJJK_03585 or FDDJJK_08055 or FDDJJK_15205 or FDDJJK_17285 or FDDJJK_20805 | -
rxn01322_c0: N-Acetylneuraminate pyruvate-lyase (N-acetyl-D-mannosamine-forming) | Neu5Ac ⇌ Pyruvate + N-Acetyl-D-mannosamine | cytosol | 2.7.1.59, 4.1.3.3, 4.2.1.66 | FDDJJK_21185 | -
rxn01316_c0: phosphoenolpyruvate:N-acetyl-D-mannosamine C-(1-carboxyvinyl)transferase (phosphate-hydrolysing, 2-carboxy-2-oxoethyl-forming) | H2O + Phosphoenolpyruvate + N-Acetyl-D-mannosamine → Phosphate + Neu5Ac | cytosol | 2.5.1.56, 4.1.3.19 | FDDJJK_20790 | -
rxn00897_c0: N-acetyl-D-glucosamine 2-epimerase | N-Acetyl-D-glucosamine ⇌ N-Acetyl-D-mannosamine | cytosol | 2.7.1.59, 5.1.3.8 | FDDJJK_21190 | -
rxn00297_c0: UDP-N-acetyl-D-glucosamine 2-epimerase | UDP-N-acetylglucosamine ⇌ UDP-N-acetyl-D-mannosamine | cytosol | 5.1.3.14 | FDDJJK_03585 or FDDJJK_08055 or FDDJJK_15205 or FDDJJK_17285 or FDDJJK_20805 | -
rxn02377_c0: UDP-N-acetyl-D-mannosamine:NAD+ 1-oxidoreductase | H2O + 2 NAD + UDP-N-acetyl-D-mannosamine ⇌ 2 NADH + 3 H+ + UDP-N-acetyl-D-mannosaminouronate | cytosol | 1.1.1.-, 1.1.1.336 | FDDJJK_03650 or FDDJJK_07990 or FDDJJK_03650 or FDDJJK_07990 | -
rxn00461_c0: Phosphoenolpyruvate:UDP-N-acetyl-D-glucosamine 1-carboxyvinyl-transferase | UDP-N-acetylglucosamine + Phosphoenolpyruvate → Phosphate + UDP-N-acetylglucosamine enolpyruvate | cytosol | 2.5.1.7 | FDDJJK_08555 | -
rxn02285_c0: UDP-N-acetylmuramate:NADP+ oxidoreductase | NADP + UDP-MurNAc ⇌ NADPH + H+ + UDP-N-acetylglucosamine enolpyruvate | cytosol | 1.1.1.158, 1.3.1.98 | FDDJJK_11525 or FDDJJK_11525 | -
rxn00295_c0: UDP-N-acetyl-D-glucosamine 4-epimerase | UDP-N-acetylglucosamine → UDP-N-acetyl-D-galactosamine | cytosol | 5.1.3.2, 5.1.3.7 | - | -
rxn00016_c0: chitobiose N-acetylglucosaminohydrolase | H2O + Chitobiose → 2 N-Acetyl-D-glucosamine | cytosol | 3.2.1.52 | FDDJJK_02820 or FDDJJK_11370 or FDDJJK_00765 | -

Genes: FDDJJK_20740, FDDJJK_21185, FDDJJK_03585, FDDJJK_08055, FDDJJK_15205, FDDJJK_17285, FDDJJK_20805, FDDJJK_00300, FDDJJK_21265, FDDJJK_13330, FDDJJK_03650, FDDJJK_07990, FDDJJK_20790, FDDJJK_21200, FDDJJK_21205, FDDJJK_11525, FDDJJK_08555, FDDJJK_02820, FDDJJK_11370, FDDJJK_00765, FDDJJK_21190, FDDJJK_00245